One subsystem of EMBL GEMs Subdoligranulum variabile DSM 15176, a genome-scale metabolic model of Subdoligranulum variabile DSM 15176: 14 reactions and 17 genes.
The model file names no subsystems; reactions are grouped by the subsystem or pathway that their identifiers have in BiGG, VMH, KEGG or MetaCyc, so a group may be only a fragment of its pathway.

- D-Erythrose 4-phosphate + H2O + Phosphoenolpyruvate → 2-Dehydro-3-deoxy-D-arabino-heptonate 7-phosphate + Phosphate in the cytosol. 3-deoxy-D-arabino-heptulosonate 7-phosphate synthetase (EC 2.5.1.54), encoded by WP_007046000.1.
- 2-Dehydro-3-deoxy-D-arabino-heptonate 7-phosphate → 3-Dehydroquinate + Phosphate in the cytosol. 3-dehydroquinate synthase (EC 4.2.3.4), encoded by WP_007046003.1.
- 3-Dehydroquinate → 3-Dehydroshikimate + H2O in the cytosol. 3-dehydroquinate dehydratase, irreversible (EC 4.2.1.10), encoded by WP_007048489.1.
- 3-Dehydroshikimate + H+ + Nicotinamide adenine dinucleotide phosphate - reduced ⇌ Nicotinamide adenine dinucleotide phosphate + Shikimate in the cytosol. Shikimate dehydrogenase (EC 1.1.1.282), encoded by WP_007046001.1 or WP_040918759.1.
- ATP + Shikimate → ADP + H+ + Shikimate 5-phosphate in the cytosol. Shikimate kinase (EC 2.7.1.71), encoded by WP_007048557.1.
- Phosphoenolpyruvate + Shikimate 5-phosphate ⇌ 5-O-(1-Carboxyvinyl)-3-phosphoshikimate + Phosphate in the cytosol. 3-phosphoshikimate 1-carboxyvinyltransferase (EC 2.5.1.19), encoded by WP_007045999.1.
- 5-O-(1-Carboxyvinyl)-3-phosphoshikimate → Chorismate + Phosphate in the cytosol. Chorismate synthase (EC 4.2.3.5), encoded by WP_007046002.1.
- Chorismate → Prephenate in the cytosol. Chorismate mutase (EC 5.4.99.5), encoded by WP_007046000.1 or WP_007046004.1 or WP_007047078.1.
- Nicotinamide adenine dinucleotide + Prephenate → 3-(4-Hydroxyphenyl)pyruvate + CO2 + Nicotinamide adenine dinucleotide - reduced in the cytosol. Prephenate dehydrogenase (EC 1.3.1.12), encoded by WP_007045998.1.
- 2-Oxoglutarate + L-Tyrosine ⇌ 3-(4-Hydroxyphenyl)pyruvate + L-Glutamate in the cytosol. Tyrosine transaminase (EC 2.6.1.1, 2.6.1.5, 2.6.1.57), encoded by WP_007046064.1 or WP_007046687.1 or WP_007047459.1 or WP_007047611.1 or WP_007048403.1.
- 2-Oxoglutarate + L-Phenylalanine ⇌ L-Glutamate + Phenylpyruvate in the cytosol. Phenylalanine transaminase (EC 2.6.1.9), encoded by WP_007046064.1 or WP_007046687.1 or WP_007047459.1 or WP_007047611.1 or WP_007048403.1.
- Coenzyme A + Phenylpyruvate + Ferredoxin (oxidized form 4:2) ⇌ CO2 + H+ + Phenylacetyl-CoA + Ferredoxin (reduced form 4:2) in the cytosol. Indolepyruvate ferredoxin oxidoreductase (phenylpyvurate), no gene assigned.
- H+ + Prephenate → CO2 + H2O + Phenylpyruvate in the cytosol. Prephenate dehydratase (EC 4.2.1.91), encoded by WP_007046004.1.
- Indole + L-Serine → H2O + L-Tryptophan in the cytosol. Tryptophan synthase (indole) (EC 4.2.1.20), encoded by WP_007045602.1.

Subsystem: Tyrosine, Tryptophan, and Phenylalanine Metabolism